Pathway: Nitrogen cycle - Citrobacter sp. Y3
KEGG pathway ciy01310
Organism: Citrobacter sp. Y3 (Prokaryotes > Bacteria > Enterobacteria > Citrobacter)
Projected from a reference pathway through KEGG orthologs, so not all of it need apply to this organism.
Only part of this genome's gene assignments is listed here.
Class: Pathway map

## Dissimilatory nitrate reduction, nitrate => ammonia (module M00530, complete in this genome)
1. Nitrate => Nitrite. Nitrite + Acceptor + H2O <=> Nitrate + Reduced acceptor (R00798, EC 1.7.99.-). Catalysed by nitrate reductase / nitrite oxidoreductase, beta subunit: narH (HAP28_12130), narH (HAP28_13225); nitrate reductase gamma subunit: narI (HAP28_12140), narI (HAP28_13215); nitrate reductase (cytochrome): napA (HAP28_16890); nitrate reductase (cytochrome), electron transfer subunit: napB (HAP28_16875). Alternatively: Nitrate + Hydroquinone <=> Nitrite + Quinone + H2O (R09497, EC 1.7.5.1). Catalysed by nitrate reductase / nitrite oxidoreductase, beta subunit: narH; nitrate reductase gamma subunit: narI. Alternatively: 2 Ferrocytochrome + Nitrate <=> 2 Ferricytochrome + Nitrite + H2O (R03071, EC 1.9.6.1). Catalysed by nitrate reductase (cytochrome): napA.
2. Nitrite => Ammonia. Ammonia + 3 NAD+ + 2 H2O <=> Nitrite + 3 NADH + 3 H+ (R00787, EC 1.7.1.15). Catalysed by nitrite reductase (NADH) large subunit: nirB (HAP28_02045); nitrite reductase (NADH) small subunit: nirD (HAP28_02040). Alternatively: Ammonia + 2 H2O + 6 Ferricytochrome c <=> Nitrite + 6 Ferrocytochrome c + 6 H+ (R05712, EC 1.7.2.2). Catalysed by nitrite reductase (cytochrome c-552): nrfA (HAP28_23005).

## Modules complete in this genome
  Dissimilatory nitrate reduction, nitrate => ammonia (M00530)
